Cysteine and methionine metabolism in Campylobacter rectus
Subsystem of 203.100 (emmamglass/PATHGENN), a genome-scale metabolic model of Campylobacter rectus. It holds 20 reactions and 16 genes.
The model file names no subsystems; reactions are grouped by the subsystem or pathway that their identifiers have in BiGG, VMH, KEGG or MetaCyc, so a group may be only a fragment of its pathway.
Gene identifiers with a prefix, such as crx:CRECT_1981, appear to be sequence matches in KEGG and can belong to other species.

reaction | equation | compartment | EC | gene rule | PMID
rxn30734_c: 5'-methylthioadenosine nucleosidase | H2O + 5-Methylthioadenosine ⇌ 5-Methylthio-D-ribose + Adenine | cytosol | 3.2.2.16, 3.2.2.9 | crx:CRECT_1981 | -
rxn00143_c: S-Adenosyl-L-homocysteine homocysteinylribohydrolase | H2O + S-Adenosyl-homocysteine ⇌ S-Ribosylhomocysteine + Adenine | cytosol | 3.2.2.9 | crx:CRECT_1981 | -
rxn14169_c: S-(5-deoxy-D-ribos-5-yl)-L-homocysteine homocysteine-lyase[(4S)-4,5-dihydroxypentan-2,3-dione-forming] | S-Ribosylhomocysteine → N-(3-Oxododecanoyl)homoserine lactone + Homocysteine | cytosol | 4.4.1.21 | crx:CRECT_0399 | -
rxn35345_c: 5-Methyltetrahydrofolate:L-homocysteine S-methyltransferase | Homocysteine + 5-Methyltetrahydrofolate ⇌ L-Methionine + Tetrahydrofolate | cytosol | 2.1.1.13 | daa:AKL17_2636 | -
rxn28979_c: Methionine Adenosyltransferase | H2O + ATP + L-Methionine → Phosphate + PPi + S-Adenosyl-L-methionine + H+ | cytosol | 2.5.1.6 | crx:CRECT_0755 | -
rxn35283_c: DNA (cytosine-5-)-methyltransferase | DNA cytosine + S-Adenosyl-L-methionine ⇌ DNA 5-methylcytosine + S-Adenosyl-homocysteine + H+ | cytosol | 2.1.1.37 | sgq:SGLAD_v1c04160 or ank:AnaeK_3948 | -
rxn30731_c: L-Methionine methanethiol-lyase (deaminating) | H2O + L-Methionine → MTTL + NH3 + 2-Oxobutyrate | cytosol | 4.4.1.11 | cbi:CLJ_B0032 | -
rxn27109_c: Serine Acetyltransferase | Acetyl-CoA + L-Serine ⇌ O-Acetyl-L-serine + CoA | cytosol | 2.3.1.30 | mpl:Mpal_1220 or crx:CRECT_0773 | -
rxn32343_c: Cysteine Synthase | H2S + O-Acetyl-L-serine → Acetate + L-Cysteine | cytosol | 2.5.1.47, 2.5.1.65 | crx:CRECT_0772 | -
rxn34671_c: CGT | Mercaptopyruvate + L-Glutamate ⇌ 2-Oxoglutarate + L-Cysteine | cytosol | 2.6.1.1, 2.6.1.3 | crx:CRECT_1133 | -
rxn33740_c: L-Cysteate:2-oxoglutarate aminotransferase | L-Cysteate + 2-Oxoglutarate ⇌ L-Glutamate + 3-Sulfopyruvate | cytosol | 2.6.1.1 | crx:CRECT_1133 | -
rxn33295_c: 3-Sulfino-L-Alanine:2-Oxoglutarate Aminotransferase | 3-Sulfinoalanine + 2-Oxoglutarate ⇌ 3-Sulfinopyruvate + L-Glutamate | cytosol | 2.6.1.1 | crx:CRECT_1133 | -
rxn04934_c: (R)-2-hydroxyacid:NAD+ oxidoreductase | (2R)-3-Sulfolactate + NAD ⇌ 3-Sulfopyruvate + NADH + H+ | cytosol | 1.1.1.272, 1.1.1.337 | crx:CRECT_1217 | -
rxn33352_c: L-Cysteine Hydrogen-Sulfide-Lyase (Deaminating; Pyruvate-Forming) | H2O + L-Cysteine → NH3 + Pyruvate + H+ + H2S | cytosol | 4.1.99.1, 4.4.1.1, 4.4.1.28 | crx:CRECT_2363 | -
rxn01735_c: L-Cystine L-Cysteine-Lyase (Deaminating) | L-Cystine + H2O ⇌ Thiocysteine + NH3 + Pyruvate | cytosol | 4.4.1.1, 4.4.1.8 | crx:CRECT_2363 | -
rxn35281_c: O-Acetyl-L-Homoserine:Hydrogen Sulfide S-(3-Amino-3-Carboxypropyl)Transferase | O-Acetyl-L-homoserine + H2S → Acetate + Homocysteine | cytosol | 2.5.1.49, 4.2.99.10 | crx:CRECT_1006 | -
rxn03057_c: 5-Methylthio-5-deoxy-D-ribose-1-phosphate ketol-isomerase | methylthioribose-1-phosphate ⇌ methylthioribulose-1-phosphate | cytosol | 5.3.1.23 | aae:aq_2114 | -
rxn33981_c: Homoserine O-Succinyltransferase | Succinyl-CoA + L-Homoserine → O-Succinyl-L-homoserine + CoA | cytosol | 2.3.1.46 | crx:CRECT_1052 | -
rxn01303_c: Acetyl-CoA:L-homoserine O-acetyltransferase | Acetyl-CoA + L-Homoserine → CoA + O-Acetyl-L-homoserine | cytosol | 2.3.1.31 | crx:CRECT_1052 | -
rxn30634_c: Beta-cystathionase | (2R)-2-azaniumyl-4-{[(2R)-2-azaniumyl-2-carboxylatoethyl]sulfanyl}butanoate + H2O → NH3 + Pyruvate + Homocysteine | cytosol | 4.4.1.8 | crx:CRECT_2363 | -

Genes: crx:CRECT_1981, mpl:Mpal_1220, crx:CRECT_0773, crx:CRECT_1217, daa:AKL17_2636, sgq:SGLAD_v1c04160, ank:AnaeK_3948, aae:aq_2114, crx:CRECT_0399, crx:CRECT_1133, crx:CRECT_0772, crx:CRECT_1006, crx:CRECT_0755, crx:CRECT_1052, cbi:CLJ_B0032, crx:CRECT_2363